Glycerolipid metabolism in Saccharomyces cerevisiae S288C (part 3 of 3)
Subsystem of sboModelWorkspacePostProteins (franciscozorrilla/Chalmers-iGEM2018), a genome-scale metabolic model of Saccharomyces cerevisiae S288C. It holds 331 reactions and 29 genes.

- glycerol 3-phosphate + oleoyl-CoA -> CoA + 1-acyl-sn-glycerol 3-phosphate (18:1) in the lipid particle. glycerol-3-phosphate acyltransferase (18:1), lipid particle (EC 2.3.1.15, 2.3.1.42), encoded by GPT2.
- oleoyl-CoA + 1-acyl-sn-glycerol 3-phosphate (18:1) -> CoA + phosphatidate (1-18:1, 2-18:1) in the lipid particle. 1-acyl-sn-glycerol-3-phosphate acyltransferase (1-18:1, 2-18:1), lipid particle (EC 2.3.1.51, 3.1.1.3), encoded by SLC1 or TGL4 or TGL5.
- dihydroxyacetone phosphate + palmitoyl-CoA -> CoA + acylglycerone phosphate (16:0) in the lipid particle. dihydroxyacetone phosphate acyltransferase (16:0), lipid particle (EC 2.3.1.15, 2.3.1.42), encoded by GPT2.
- dihydroxyacetone phosphate + palmitoleoyl-CoA(4-) -> CoA + acylglycerone phosphate (16:1) in the lipid particle. dihydroxyacetone phosphate acyltransferase (16:1), lipid particle (EC 2.3.1.15, 2.3.1.42), encoded by GPT2.
- dihydroxyacetone phosphate + stearoyl-CoA -> CoA + acylglycerone phosphate (18:0) in the lipid particle. dihydroxyacetone phosphate acyltransferase (18:0), lipid particle (EC 2.3.1.15, 2.3.1.42), encoded by GPT2.
- dihydroxyacetone phosphate + oleoyl-CoA -> CoA + acylglycerone phosphate (18:1) in the lipid particle. dihydroxyacetone phosphate acyltransferase (18:1), lipid particle (EC 2.3.1.15, 2.3.1.42), encoded by GPT2.
- H2O + 1,2-diacylglycerol 3-diphosphate (1-16:0, 2-16:1) -> phosphatidate (1-16:0, 2-16:1) + phosphate + H+ in the vacuolar membrane. DGPP phosphatase (1-16:0, 2-16:1), vacuolar membrane (EC 3.1.3.4, 3.1.3.81), encoded by DPP1.
- phosphatidate (1-16:0, 2-16:1) + H2O -> phosphate + diglyceride (1-16:0, 2-16:1) in the vacuolar membrane. PA phosphatase (1-16:0, 2-16:1), vacuolar membrane (EC 3.1.3.4, 3.1.3.81), encoded by DPP1.
- H2O + 1,2-diacylglycerol 3-diphosphate (1-16:1, 2-16:1) -> phosphate + phosphatidate (1-16:1, 2-16:1) + H+ in the vacuolar membrane. DGPP phosphatase (1-16:1, 2-16:1), vacuolar membrane (EC 3.1.3.4, 3.1.3.81), encoded by DPP1.
- H2O + phosphatidate (1-16:1, 2-16:1) -> phosphate + diglyceride (1-16:1, 2-16:1) in the vacuolar membrane. PA phosphatase (1-16:1, 2-16:1), vacuolar membrane (EC 3.1.3.4, 3.1.3.81), encoded by DPP1.
- H2O + 1,2-diacylglycerol 3-diphosphate (1-18:0, 2-16:1) -> phosphate + phosphatidate (1-18:0, 2-16:1) + H+ in the vacuolar membrane. DGPP phosphatase (1-18:0, 2-16:1), vacuolar membrane (EC 3.1.3.4, 3.1.3.81), encoded by DPP1.
- H2O + phosphatidate (1-18:0, 2-16:1) -> phosphate + diglyceride (1-18:0, 2-16:1) in the vacuolar membrane. PA phosphatase (1-18:0, 2-16:1), vacuolar membrane (EC 3.1.3.4, 3.1.3.81), encoded by DPP1.
- H2O + 1,2-diacylglycerol 3-diphosphate (1-18:1, 2-16:1) -> phosphate + phosphatidate (1-18:1, 2-16:1) + H+ in the vacuolar membrane. DGPP phosphatase (1-18:1, 2-16:1), vacuolar membrane (EC 3.1.3.4, 3.1.3.81), encoded by DPP1.
- H2O + phosphatidate (1-18:1, 2-16:1) -> phosphate + diglyceride (1-18:1, 2-16:1) in the vacuolar membrane. PA phosphatase (1-18:1, 2-16:1), vacuolar membrane (EC 3.1.3.4, 3.1.3.81), encoded by DPP1.
- H2O + 1,2-diacylglycerol 3-diphosphate (1-16:0, 2-18:1) -> phosphate + phosphatidate (1-16:0, 2-18:1) + H+ in the vacuolar membrane. DGPP phosphatase (1-16:0, 2-18:1), vacuolar membrane (EC 3.1.3.4, 3.1.3.81), encoded by DPP1.
- H2O + phosphatidate (1-16:0, 2-18:1) -> phosphate + diglyceride (1-16:0, 2-18:1) in the vacuolar membrane. PA phosphatase (1-16:0, 2-18:1), vacuolar membrane (EC 3.1.3.4, 3.1.3.81), encoded by DPP1.
- H2O + 1,2-diacylglycerol 3-diphosphate (1-16:1, 2-18:1) -> phosphate + phosphatidate (1-16:1, 2-18:1) + H+ in the vacuolar membrane. DGPP phosphatase (1-16:1, 2-18:1), vacuolar membrane (EC 3.1.3.4, 3.1.3.81), encoded by DPP1.
- H2O + phosphatidate (1-16:1, 2-18:1) -> phosphate + diglyceride (1-16:1, 2-18:1) in the vacuolar membrane. PA phosphatase (1-16:1, 2-18:1), vacuolar membrane (EC 3.1.3.4, 3.1.3.81), encoded by DPP1.
- H2O + 1,2-diacylglycerol 3-diphosphate (1-18:0, 2-18:1) -> phosphate + phosphatidate (1-18:0, 2-18:1) + H+ in the vacuolar membrane. DGPP phosphatase (1-18:0, 2-18:1), vacuolar membrane (EC 3.1.3.4, 3.1.3.81), encoded by DPP1.
- H2O + phosphatidate (1-18:0, 2-18:1) -> phosphate + diglyceride (1-18:0, 2-18:1) in the vacuolar membrane. PA phosphatase (1-18:0, 2-18:1), vacuolar membrane (EC 3.1.3.4, 3.1.3.81), encoded by DPP1.
- H2O + 1,2-diacylglycerol 3-diphosphate (1-18:1, 2-18:1) -> phosphate + phosphatidate (1-18:1, 2-18:1) + H+ in the vacuolar membrane. DGPP phosphatase (1-18:1, 2-18:1), vacuolar membrane (EC 3.1.3.4, 3.1.3.81), encoded by DPP1.
- H2O + phosphatidate (1-18:1, 2-18:1) -> phosphate + diglyceride (1-18:1, 2-18:1) in the vacuolar membrane. PA phosphatase (1-18:1, 2-18:1), vacuolar membrane (EC 3.1.3.4, 3.1.3.81), encoded by DPP1.
- H2O + 1-acyl-sn-glycerol 3-phosphate (16:0) -> phosphate + 1-monoglyceride (16:0) in the vacuolar membrane. lysoPA phosphatase (16:0), vacuolar membrane (EC 3.1.3.4, 3.1.3.81), encoded by DPP1.
- H2O + 1-acyl-sn-glycerol 3-phosphate (16:1) -> phosphate + 1-monoglyceride (16:1) in the vacuolar membrane. lysoPA phosphatase (16:1), vacuolar membrane (EC 3.1.3.4, 3.1.3.81), encoded by DPP1.
- H2O + 1-acyl-sn-glycerol 3-phosphate (18:0) -> phosphate + 1-monoglyceride (18:0) in the vacuolar membrane. lysoPA phosphatase (18:0), vacuolar membrane (EC 3.1.3.4, 3.1.3.81), encoded by DPP1.
- H2O + 1-acyl-sn-glycerol 3-phosphate (18:1) -> phosphate + 1-monoglyceride (18:1) in the vacuolar membrane. lysoPA phosphatase (18:1), vacuolar membrane (EC 3.1.3.4, 3.1.3.81), encoded by DPP1.
- H2O + diglyceride (1-16:0, 2-18:1) -> H+ + 1-monoglyceride (16:0) + oleate in the mitochondrion. DAG lipase (1-16:0, 2-18:1), mitochondrion (EC 3.1.1.3), encoded by TGL2.
- H2O + diglyceride (1-16:1, 2-18:1) -> H+ + oleate + 1-monoglyceride (16:1) in the mitochondrion. DAG lipase (1-16:1, 2-18:1), mitochondrion (EC 3.1.1.3), encoded by TGL2.
- H2O + diglyceride (1-18:0, 2-18:1) -> H+ + oleate + 1-monoglyceride (18:0) in the mitochondrion. DAG lipase (1-18:0, 2-18:1), mitochondrion (EC 3.1.1.3), encoded by TGL2.
- H2O + diglyceride (1-18:1, 2-18:1) -> H+ + oleate + 1-monoglyceride (18:1) in the mitochondrion. DAG lipase (1-18:1, 2-18:1), mitochondrion (EC 3.1.1.3), encoded by TGL2.
- H2O + phosphatidylcholine (1-16:0, 2-16:1) -> H+ + palmitoleate + 1-acylglycerophosphocholine (16:0) in the lipid particle. PC phospholipase A2 (1-16:0, 2-16:1), lipid particle (EC 3.1.1.3), encoded by TGL4.
- H2O + phosphatidylcholine (1-16:1, 2-16:1) -> H+ + palmitoleate + 1-acylglycerophosphocholine (16:1) in the lipid particle. PC phospholipase A2 (1-16:1, 2-16:1), lipid particle (EC 3.1.1.3), encoded by TGL4.
- H2O + phosphatidylcholine (1-18:0, 2-16:1) -> H+ + palmitoleate + 1-acylglycerophosphocholine (18:0) in the lipid particle. PC phospholipase A2 (1-18:0, 2-16:1), lipid particle (EC 3.1.1.3), encoded by TGL4.
- H2O + phosphatidylcholine (1-18:1, 2-16:1) -> H+ + palmitoleate + 1-acylglycerophosphocholine (18:1) in the lipid particle. PC phospholipase A2 (1-18:1, 2-16:1), lipid particle (EC 3.1.1.3), encoded by TGL4.
- H2O + phosphatidylcholine (1-16:0, 2-18:1) -> H+ + oleate + 1-acylglycerophosphocholine (16:0) in the lipid particle. PC phospholipase A2 (1-16:0, 2-18:1), lipid particle (EC 3.1.1.3), encoded by TGL4.
- H2O + phosphatidylcholine (1-16:1, 2-18:1) -> H+ + oleate + 1-acylglycerophosphocholine (16:1) in the lipid particle. PC phospholipase A2 (1-16:1, 2-18:1), lipid particle (EC 3.1.1.3), encoded by TGL4.
- H2O + phosphatidylcholine (1-18:0, 2-18:1) -> H+ + oleate + 1-acylglycerophosphocholine (18:0) in the lipid particle. PC phospholipase A2 (1-18:0, 2-18:1), lipid particle (EC 3.1.1.3), encoded by TGL4.
- H2O + phosphatidylcholine (1-18:1, 2-18:1) -> H+ + oleate + 1-acylglycerophosphocholine (18:1) in the lipid particle. PC phospholipase A2 (1-18:1, 2-18:1), lipid particle (EC 3.1.1.3), encoded by TGL4.
- H2O + phosphatidylethanolamine (1-16:0, 2-16:1) -> H+ + palmitoleate + 1-acylglycerophosphoethanolamine (16:0) in the lipid particle. PE phospholipase A2 (1-16:0, 2-16:1), lipid particle (EC 3.1.1.3), encoded by TGL4.
- oleoyl-CoA + 1-acylglycerophosphoethanolamine (16:0) -> CoA + phosphatidylethanolamine (1-16:0, 2-18:1) in the lipid particle. lysoPE (1-16:0) oleoyl-CoA acyltransferase, lipid particle (EC 3.1.1.3), encoded by TGL3.
- H2O + phosphatidylethanolamine (1-16:0, 2-18:1) -> H+ + oleate + 1-acylglycerophosphoethanolamine (16:0) in the lipid particle. PE phospholipase A2 (1-16:0, 2-18:1), lipid particle (EC 3.1.1.3), encoded by TGL4.
- H2O + phosphatidylethanolamine (1-16:1, 2-16:1) -> H+ + palmitoleate + 1-acylglycerophosphoethanolamine (16:1) in the lipid particle. PE phospholipase A2 (1-16:1, 2-16:1), lipid particle (EC 3.1.1.3), encoded by TGL4.
- oleoyl-CoA + 1-acylglycerophosphoethanolamine (16:1) -> CoA + phosphatidylethanolamine (1-16:1, 2-18:1) in the lipid particle. lysoPE (1-16:1) oleoyl-CoA acyltransferase, lipid particle (EC 3.1.1.3), encoded by TGL3.
- H2O + phosphatidylethanolamine (1-16:1, 2-18:1) -> H+ + oleate + 1-acylglycerophosphoethanolamine (16:1) in the lipid particle. PE phospholipase A2 (1-16:1, 2-18:1), lipid particle (EC 3.1.1.3), encoded by TGL4.
- H2O + phosphatidylethanolamine (1-18:0, 2-16:1) -> H+ + palmitoleate + 1-acylglycerophosphoethanolamine (18:0) in the lipid particle. PE phospholipase A2 (1-18:0, 2-16:1), lipid particle (EC 3.1.1.3), encoded by TGL4.
- oleoyl-CoA + 1-acylglycerophosphoethanolamine (18:0) -> CoA + phosphatidylethanolamine (1-18:0, 2-18:1) in the lipid particle. lysoPE (1-18:0) oleoyl-CoA acyltransferase, lipid particle (EC 3.1.1.3), encoded by TGL3.
- H2O + phosphatidylethanolamine (1-18:0, 2-18:1) -> H+ + oleate + 1-acylglycerophosphoethanolamine (18:0) in the lipid particle. PE phospholipase A2 (1-18:0, 2-18:1), lipid particle (EC 3.1.1.3), encoded by TGL4.
- H2O + phosphatidylethanolamine (1-18:1, 2-16:1) -> H+ + palmitoleate + 1-acylglycerophosphoethanolamine (18:1) in the lipid particle. PE phospholipase A2 (1-18:1, 2-16:1), lipid particle (EC 3.1.1.3), encoded by TGL4.
- oleoyl-CoA + 1-acylglycerophosphoethanolamine (18:1) -> CoA + phosphatidylethanolamine (1-18:1, 2-18:1) in the lipid particle. lysoPE (1-18:1) oleoyl-CoA acyltransferase, lipid particle (EC 3.1.1.3), encoded by TGL3.
- H2O + phosphatidylethanolamine (1-18:1, 2-18:1) -> H+ + oleate + 1-acylglycerophosphoethanolamine (18:1) in the lipid particle. PE phospholipase A2 (1-18:1, 2-18:1), lipid particle (EC 3.1.1.3), encoded by TGL4.
- ATP + glycerol -> ADP + glycerol 3-phosphate + H+ in the cytoplasm. glycerol kinase (EC 2.7.1.30), encoded by GUT1.
- glycerol 3-phosphate + H2O -> glycerol + phosphate in the cytoplasm. glycerol-3-phosphatase (EC 3.1.3.21), encoded by GPP2 or GPP1.
- palmitoyl-CoA + diglyceride (1-16:0, 2-16:1) -> CoA + triglyceride (1-16:0, 2-16:1, 3-16:0) in the lipid particle. diacylglycerol acyltransferase (1-16:0, 2-16:1, 3-16:0), lipid particle (EC 2.3.1.20, 2.3.1.22), encoded by DGA1.
- triglyceride (1-16:0, 2-16:1, 3-16:0) + H2O -> H+ + palmitate + diglyceride (1-16:0, 2-16:1) in the lipid particle. TAG lipase (1-16:0, 2-16:1, 3-16:0), lipid particle (EC 3.1.1.-, 3.1.1.3), encoded by LDH1 or TGL4 or TGL3 or TGL5 or ATG15.
- palmitoleoyl-CoA(4-) + diglyceride (1-16:0, 2-16:1) -> CoA + triglyceride (1-16:0, 2-16:1, 3-16:1) in the lipid particle. diacylglycerol acyltransferase (1-16:0, 2-16:1, 3-16:1), lipid particle (EC 2.3.1.20, 2.3.1.22), encoded by DGA1.
- triglyceride (1-16:0, 2-16:1, 3-16:1) + H2O -> H+ + palmitoleate + diglyceride (1-16:0, 2-16:1) in the lipid particle. TAG lipase (1-16:0, 2-16:1, 3-16:1), lipid particle (EC 3.1.1.-, 3.1.1.3), encoded by LDH1 or TGL4 or TGL3 or TGL5.
- stearoyl-CoA + diglyceride (1-16:0, 2-16:1) -> CoA + triglyceride (1-16:0, 2-16:1, 3-18:0) in the lipid particle. diacylglycerol acyltransferase (1-16:0, 2-16:1, 3-18:0), lipid particle (EC 2.3.1.20, 2.3.1.22), encoded by DGA1.
- triglyceride (1-16:0, 2-16:1, 3-18:0) + H2O -> H+ + stearate + diglyceride (1-16:0, 2-16:1) in the lipid particle. TAG lipase (1-16:0, 2-16:1, 3-18:0), lipid particle (EC 3.1.1.-, 3.1.1.3), encoded by LDH1 or TGL4 or TGL3 or TGL5.
- oleoyl-CoA + diglyceride (1-16:0, 2-16:1) -> CoA + triglyceride (1-16:0, 2-16:1, 3-18:1) in the lipid particle. diacylglycerol acyltransferase (1-16:0, 2-16:1, 3-18:1), lipid particle (EC 2.3.1.20, 2.3.1.22), encoded by DGA1.
- triglyceride (1-16:0, 2-16:1, 3-18:1) + H2O -> H+ + oleate + diglyceride (1-16:0, 2-16:1) in the lipid particle. TAG lipase (1-16:0, 2-16:1, 3-18:1), lipid particle (EC 3.1.1.-, 3.1.1.3), encoded by LDH1 or TGL4 or TGL3 or TGL5.
- diglyceride (1-16:0, 2-16:1) + H2O -> H+ + palmitoleate + 1-monoglyceride (16:0) in the lipid particle. DAG lipase (1-16:0, 2-16:1), lipid particle (EC 3.1.1.3), encoded by TGL3.
- H2O + 1-monoglyceride (16:0) -> H+ + palmitate + glycerol in the lipid particle. MAG lipase (1-16:0), lipid particle (EC 3.1.1.23), encoded by YJU3.
- palmitoyl-CoA + diglyceride (1-16:0, 2-18:1) -> CoA + triglyceride (1-16:0, 2-18:1, 3-16:0) in the lipid particle. diacylglycerol acyltransferase (1-16:0, 2-18:1, 3-16:0), lipid particle (EC 2.3.1.20, 2.3.1.22), encoded by DGA1.
- triglyceride (1-16:0, 2-18:1, 3-16:0) + H2O -> H+ + palmitate + diglyceride (1-16:0, 2-18:1) in the lipid particle. TAG lipase (1-16:0, 2-18:1, 3-16:0), lipid particle (EC 3.1.1.-, 3.1.1.3), encoded by LDH1 or TGL4 or TGL3 or TGL5.
- palmitoleoyl-CoA(4-) + diglyceride (1-16:0, 2-18:1) -> CoA + triglyceride (1-16:0, 2-18:1, 3-16:1) in the lipid particle. diacylglycerol acyltransferase (1-16:0, 2-18:1, 3-16:1), lipid particle (EC 2.3.1.20, 2.3.1.22), encoded by DGA1.
- triglyceride (1-16:0, 2-18:1, 3-16:1) + H2O -> H+ + palmitoleate + diglyceride (1-16:0, 2-18:1) in the lipid particle. TAG lipase (1-16:0, 2-18:1, 3-16:1), lipid particle (EC 3.1.1.-, 3.1.1.3), encoded by LDH1 or TGL4 or TGL3 or TGL5.
- stearoyl-CoA + diglyceride (1-16:0, 2-18:1) -> CoA + triglyceride (1-16:0, 2-18:1, 3-18:0) in the lipid particle. diacylglycerol acyltransferase (1-16:0, 2-18:1, 3-18:0), lipid particle (EC 2.3.1.20, 2.3.1.22), encoded by DGA1.
- triglyceride (1-16:0, 2-18:1, 3-18:0) + H2O -> H+ + stearate + diglyceride (1-16:0, 2-18:1) in the lipid particle. TAG lipase (1-16:0, 2-18:1, 3-18:0), lipid particle (EC 3.1.1.-, 3.1.1.3), encoded by LDH1 or TGL4 or TGL3 or TGL5.
- oleoyl-CoA + diglyceride (1-16:0, 2-18:1) -> CoA + triglyceride (1-16:0, 2-18:1, 3-18:1) in the lipid particle. diacylglycerol acyltransferase (1-16:0, 2-18:1, 3-18:1), lipid particle (EC 2.3.1.20, 2.3.1.22), encoded by DGA1.
- triglyceride (1-16:0, 2-18:1, 3-18:1) + H2O -> H+ + oleate + diglyceride (1-16:0, 2-18:1) in the lipid particle. TAG lipase (1-16:0, 2-18:1, 3-18:1), lipid particle (EC 3.1.1.-, 3.1.1.3), encoded by LDH1 or TGL4 or TGL3 or TGL5.
- diglyceride (1-16:0, 2-18:1) + H2O -> H+ + oleate + 1-monoglyceride (16:0) in the lipid particle. DAG lipase (1-16:0, 2-18:1), lipid particle (EC 3.1.1.3), encoded by TGL3.
- palmitoyl-CoA + diglyceride (1-16:1, 2-16:1) -> CoA + triglyceride (1-16:1, 2-16:1, 3-16:0) in the lipid particle. diacylglycerol acyltransferase (1-16:1, 2-16:1, 3-16:0), lipid particle (EC 2.3.1.20, 2.3.1.22), encoded by DGA1.
- triglyceride (1-16:1, 2-16:1, 3-16:0) + H2O -> H+ + palmitate + diglyceride (1-16:1, 2-16:1) in the lipid particle. TAG lipase (1-16:1, 2-16:1, 3-16:0), lipid particle (EC 3.1.1.-, 3.1.1.3), encoded by LDH1 or TGL4 or TGL3 or TGL5.
- palmitoleoyl-CoA(4-) + diglyceride (1-16:1, 2-16:1) -> CoA + triglyceride (1-16:1, 2-16:1, 3-16:1) in the lipid particle. diacylglycerol acyltransferase (1-16:1, 2-16:1, 3-16:1), lipid particle (EC 2.3.1.20, 2.3.1.22), encoded by DGA1.
- triglyceride (1-16:1, 2-16:1, 3-16:1) + H2O -> H+ + palmitoleate + diglyceride (1-16:1, 2-16:1) in the lipid particle. TAG lipase (1-16:1, 2-16:1, 3-16:1), lipid particle (EC 3.1.1.-, 3.1.1.3), encoded by LDH1 or TGL4 or TGL3 or TGL5.
- stearoyl-CoA + diglyceride (1-16:1, 2-16:1) -> CoA + triglyceride (1-16:1, 2-16:1, 3-18:0) in the lipid particle. diacylglycerol acyltransferase (1-16:1, 2-16:1, 3-18:0), lipid particle (EC 2.3.1.20, 2.3.1.22), encoded by DGA1.
- triglyceride (1-16:1, 2-16:1, 3-18:0) + H2O -> H+ + stearate + diglyceride (1-16:1, 2-16:1) in the lipid particle. TAG lipase (1-16:1, 2-16:1, 3-18:0), lipid particle (EC 3.1.1.-, 3.1.1.3), encoded by LDH1 or TGL4 or TGL3 or TGL5.
- oleoyl-CoA + diglyceride (1-16:1, 2-16:1) -> CoA + triglyceride (1-16:1, 2-16:1, 3-18:1) in the lipid particle. diacylglycerol acyltransferase (1-16:1, 2-16:1, 3-18:1), lipid particle (EC 2.3.1.20, 2.3.1.22), encoded by DGA1.
- triglyceride (1-16:1, 2-16:1, 3-18:1) + H2O -> H+ + oleate + diglyceride (1-16:1, 2-16:1) in the lipid particle. TAG lipase (1-16:1, 2-16:1, 3-18:1), lipid particle (EC 3.1.1.-, 3.1.1.3), encoded by LDH1 or TGL4 or TGL3 or TGL5.
- diglyceride (1-16:1, 2-16:1) + H2O -> H+ + palmitoleate + 1-monoglyceride (16:1) in the lipid particle. DAG lipase (1-16:1, 2-16:1), lipid particle (EC 3.1.1.3), encoded by ATG15 or TGL3.
- H2O + 1-monoglyceride (16:1) -> H+ + palmitoleate + glycerol in the lipid particle. MAG lipase (1-16:1), lipid particle (EC 3.1.1.23), encoded by YJU3.
- palmitoyl-CoA + diglyceride (1-16:1, 2-18:1) -> CoA + triglyceride (1-16:1, 2-18:1, 3-16:0) in the lipid particle. diacylglycerol acyltransferase (1-16:1, 2-18:1, 3-16:0), lipid particle (EC 2.3.1.20, 2.3.1.22), encoded by DGA1.
- triglyceride (1-16:1, 2-18:1, 3-16:0) + H2O -> H+ + palmitate + diglyceride (1-16:1, 2-18:1) in the lipid particle. TAG lipase (1-16:1, 2-18:1, 3-16:0), lipid particle (EC 3.1.1.-, 3.1.1.3), encoded by LDH1 or TGL4 or TGL3 or TGL5.
- palmitoleoyl-CoA(4-) + diglyceride (1-16:1, 2-18:1) -> CoA + triglyceride (1-16:1, 2-18:1, 3-16:1) in the lipid particle. diacylglycerol acyltransferase (1-16:1, 2-18:1, 3-16:1), lipid particle (EC 2.3.1.20, 2.3.1.22), encoded by DGA1.
- triglyceride (1-16:1, 2-18:1, 3-16:1) + H2O -> H+ + palmitoleate + diglyceride (1-16:1, 2-18:1) in the lipid particle. TAG lipase (1-16:1, 2-18:1, 3-16:1), lipid particle (EC 3.1.1.-, 3.1.1.3), encoded by LDH1 or TGL4 or TGL3 or TGL5.
- stearoyl-CoA + diglyceride (1-16:1, 2-18:1) -> CoA + triglyceride (1-16:1, 2-18:1, 3-18:0) in the lipid particle. diacylglycerol acyltransferase (1-16:1, 2-18:1, 3-18:0), lipid particle (EC 2.3.1.20, 2.3.1.22), encoded by DGA1.
- triglyceride (1-16:1, 2-18:1, 3-18:0) + H2O -> H+ + stearate + diglyceride (1-16:1, 2-18:1) in the lipid particle. TAG lipase (1-16:1, 2-18:1, 3-18:0), lipid particle (EC 3.1.1.-, 3.1.1.3), encoded by LDH1 or TGL4 or TGL3 or TGL5.
- oleoyl-CoA + diglyceride (1-16:1, 2-18:1) -> CoA + triglyceride (1-16:1, 2-18:1, 3-18:1) in the lipid particle. diacylglycerol acyltransferase (1-16:1, 2-18:1, 3-18:1), lipid particle (EC 2.3.1.20, 2.3.1.22), encoded by DGA1.
- triglyceride (1-16:1, 2-18:1, 3-18:1) + H2O -> H+ + oleate + diglyceride (1-16:1, 2-18:1) in the lipid particle. TAG lipase (1-16:1, 2-18:1, 3-18:1), lipid particle (EC 3.1.1.-, 3.1.1.3), encoded by LDH1 or TGL4 or TGL3 or TGL5.
- diglyceride (1-16:1, 2-18:1) + H2O -> H+ + oleate + 1-monoglyceride (16:1) in the lipid particle. DAG lipase (1-16:1, 2-18:1), lipid particle (EC 3.1.1.3), encoded by TGL3.
- palmitoyl-CoA + diglyceride (1-18:0, 2-16:1) -> CoA + triglyceride (1-18:0, 2-16:1, 3-16:0) in the lipid particle. diacylglycerol acyltransferase (1-18:0, 2-16:1, 3-16:0), lipid particle (EC 2.3.1.20, 2.3.1.22), encoded by DGA1.
- triglyceride (1-18:0, 2-16:1, 3-16:0) + H2O -> H+ + palmitate + diglyceride (1-18:0, 2-16:1) in the lipid particle. TAG lipase (1-18:0, 2-16:1, 3-16:0), lipid particle (EC 3.1.1.-, 3.1.1.3), encoded by LDH1 or TGL4 or TGL3 or TGL5.
- palmitoleoyl-CoA(4-) + diglyceride (1-18:0, 2-16:1) -> CoA + triglyceride (1-18:0, 2-16:1, 3-16:1) in the lipid particle. diacylglycerol acyltransferase (1-18:0, 2-16:1, 3-16:1), lipid particle (EC 2.3.1.20, 2.3.1.22), encoded by DGA1.
- triglyceride (1-18:0, 2-16:1, 3-16:1) + H2O -> H+ + palmitoleate + diglyceride (1-18:0, 2-16:1) in the lipid particle. TAG lipase (1-18:0, 2-16:1, 3-16:1), lipid particle (EC 3.1.1.-, 3.1.1.3), encoded by LDH1 or TGL4 or TGL3 or TGL5.
- stearoyl-CoA + diglyceride (1-18:0, 2-16:1) -> CoA + triglyceride (1-18:0, 2-16:1, 3-18:0) in the lipid particle. diacylglycerol acyltransferase (1-18:0, 2-16:1, 3-18:0), lipid particle (EC 2.3.1.20, 2.3.1.22), encoded by DGA1.
- triglyceride (1-18:0, 2-16:1, 3-18:0) + H2O -> H+ + stearate + diglyceride (1-18:0, 2-16:1) in the lipid particle. TAG lipase (1-18:0, 2-16:1, 3-18:0), lipid particle (EC 3.1.1.-, 3.1.1.3), encoded by LDH1 or TGL4 or TGL3 or TGL5.
- oleoyl-CoA + diglyceride (1-18:0, 2-16:1) -> CoA + triglyceride (1-18:0, 2-16:1, 3-18:1) in the lipid particle. diacylglycerol acyltransferase (1-18:0, 2-16:1, 3-18:1), lipid particle (EC 2.3.1.20, 2.3.1.22), encoded by DGA1.
- triglyceride (1-18:0, 2-16:1, 3-18:1) + H2O -> H+ + oleate + diglyceride (1-18:0, 2-16:1) in the lipid particle. TAG lipase (1-18:0, 2-16:1, 3-18:1), lipid particle (EC 3.1.1.-, 3.1.1.3), encoded by LDH1 or TGL4 or TGL3 or TGL5.
- diglyceride (1-18:0, 2-16:1) + H2O -> H+ + palmitoleate + 1-monoglyceride (18:0) in the lipid particle. DAG lipase (1-18:0, 2-16:1), lipid particle (EC 3.1.1.3), encoded by TGL3.
- H2O + 1-monoglyceride (18:0) -> H+ + stearate + glycerol in the lipid particle. MAG lipase (1-18:0), lipid particle (EC 3.1.1.23), encoded by YJU3.
- palmitoyl-CoA + diglyceride (1-18:0, 2-18:1) -> CoA + triglyceride (1-18:0, 2-18:1, 3-16:0) in the lipid particle. diacylglycerol acyltransferase (1-18:0, 2-18:1, 3-16:0), lipid particle (EC 2.3.1.20, 2.3.1.22), encoded by DGA1.
- triglyceride (1-18:0, 2-18:1, 3-16:0) + H2O -> H+ + palmitate + diglyceride (1-18:0, 2-18:1) in the lipid particle. TAG lipase (1-18:0, 2-18:1, 3-16:0), lipid particle (EC 3.1.1.-, 3.1.1.3), encoded by LDH1 or TGL4 or TGL3 or TGL5.
- palmitoleoyl-CoA(4-) + diglyceride (1-18:0, 2-18:1) -> CoA + triglyceride (1-18:0, 2-18:1, 3-16:1) in the lipid particle. diacylglycerol acyltransferase (1-18:0, 2-18:1, 3-16:1), lipid particle (EC 2.3.1.20, 2.3.1.22), encoded by DGA1.
- triglyceride (1-18:0, 2-18:1, 3-16:1) + H2O -> H+ + palmitoleate + diglyceride (1-18:0, 2-18:1) in the lipid particle. TAG lipase (1-18:0, 2-18:1, 3-16:1), lipid particle (EC 3.1.1.-, 3.1.1.3), encoded by LDH1 or TGL4 or TGL3 or TGL5.
- stearoyl-CoA + diglyceride (1-18:0, 2-18:1) -> CoA + triglyceride (1-18:0, 2-18:1, 3-18:0) in the lipid particle. diacylglycerol acyltransferase (1-18:0, 2-18:1, 3-18:0), lipid particle (EC 2.3.1.20, 2.3.1.22), encoded by DGA1.
- triglyceride (1-18:0, 2-18:1, 3-18:0) + H2O -> H+ + stearate + diglyceride (1-18:0, 2-18:1) in the lipid particle. TAG lipase (1-18:0, 2-18:1, 3-18:0), lipid particle (EC 3.1.1.-, 3.1.1.3), encoded by LDH1 or TGL4 or TGL3 or TGL5.
- oleoyl-CoA + diglyceride (1-18:0, 2-18:1) -> CoA + triglyceride (1-18:0, 2-18:1, 3-18:1) in the lipid particle. diacylglycerol acyltransferase (1-18:0, 2-18:1, 3-18:1), lipid particle (EC 2.3.1.20, 2.3.1.22), encoded by DGA1.
- triglyceride (1-18:0, 2-18:1, 3-18:1) + H2O -> H+ + oleate + diglyceride (1-18:0, 2-18:1) in the lipid particle. TAG lipase (1-18:0, 2-18:1, 3-18:1), lipid particle (EC 3.1.1.-, 3.1.1.3), encoded by LDH1 or TGL4 or TGL3 or TGL5.
- diglyceride (1-18:0, 2-18:1) + H2O -> H+ + oleate + 1-monoglyceride (18:0) in the lipid particle. DAG lipase (1-18:0, 2-18:1), lipid particle (EC 3.1.1.3), encoded by TGL3.
- palmitoyl-CoA + diglyceride (1-18:1, 2-16:1) -> CoA + triglyceride (1-18:1, 2-16:1, 3-16:0) in the lipid particle. diacylglycerol acyltransferase (1-18:1, 2-16:1, 3-16:0), lipid particle (EC 2.3.1.20, 2.3.1.22), encoded by DGA1.
- triglyceride (1-18:1, 2-16:1, 3-16:0) + H2O -> H+ + palmitate + diglyceride (1-18:1, 2-16:1) in the lipid particle. TAG lipase (1-18:1, 2-16:1, 3-16:0), lipid particle (EC 3.1.1.-, 3.1.1.3), encoded by LDH1 or TGL4 or TGL3 or TGL5.
- palmitoleoyl-CoA(4-) + diglyceride (1-18:1, 2-16:1) -> CoA + triglyceride (1-18:1, 2-16:1, 3-16:1) in the lipid particle. diacylglycerol acyltransferase (1-18:1, 2-16:1, 3-16:1), lipid particle (EC 2.3.1.20, 2.3.1.22), encoded by DGA1.
- triglyceride (1-18:1, 2-16:1, 3-16:1) + H2O -> H+ + palmitoleate + diglyceride (1-18:1, 2-16:1) in the lipid particle. TAG lipase (1-18:1, 2-16:1, 3-16:1), lipid particle (EC 3.1.1.-, 3.1.1.3), encoded by LDH1 or TGL4 or TGL3 or TGL5.
- stearoyl-CoA + diglyceride (1-18:1, 2-16:1) -> CoA + triglyceride (1-18:1, 2-16:1, 3-18:0) in the lipid particle. diacylglycerol acyltransferase (1-18:1, 2-16:1, 3-18:0), lipid particle (EC 2.3.1.20, 2.3.1.22), encoded by DGA1.
- triglyceride (1-18:1, 2-16:1, 3-18:0) + H2O -> H+ + stearate + diglyceride (1-18:1, 2-16:1) in the lipid particle. TAG lipase (1-18:1, 2-16:1, 3-18:0), lipid particle (EC 3.1.1.-, 3.1.1.3), encoded by LDH1 or TGL4 or TGL3 or TGL5.
- oleoyl-CoA + diglyceride (1-18:1, 2-16:1) -> CoA + triglyceride (1-18:1, 2-16:1, 3-18:1) in the lipid particle. diacylglycerol acyltransferase (1-18:1, 2-16:1, 3-18:1), lipid particle (EC 2.3.1.20, 2.3.1.22), encoded by DGA1.
- triglyceride (1-18:1, 2-16:1, 3-18:1) + H2O -> H+ + oleate + diglyceride (1-18:1, 2-16:1) in the lipid particle. TAG lipase (1-18:1, 2-16:1, 3-18:1), lipid particle (EC 3.1.1.-, 3.1.1.3), encoded by LDH1 or TGL4 or TGL3 or TGL5.
- diglyceride (1-18:1, 2-16:1) + H2O -> H+ + palmitoleate + 1-monoglyceride (18:1) in the lipid particle. DAG lipase (1-18:1, 2-16:1), lipid particle (EC 3.1.1.3), encoded by TGL3.
- H2O + 1-monoglyceride (18:1) -> H+ + oleate + glycerol in the lipid particle. MAG lipase (1-18:1), lipid particle (EC 3.1.1.23), encoded by YJU3.
- palmitoyl-CoA + diglyceride (1-18:1, 2-18:1) -> CoA + triglyceride (1-18:1, 2-18:1, 3-16:0) in the lipid particle. diacylglycerol acyltransferase (1-18:1, 2-18:1, 3-16:0), lipid particle (EC 2.3.1.20, 2.3.1.22), encoded by DGA1.
- triglyceride (1-18:1, 2-18:1, 3-16:0) + H2O -> H+ + palmitate + diglyceride (1-18:1, 2-18:1) in the lipid particle. TAG lipase (1-18:1, 2-18:1, 3-16:0), lipid particle (EC 3.1.1.-, 3.1.1.3), encoded by LDH1 or TGL4 or TGL3 or TGL5.
- palmitoleoyl-CoA(4-) + diglyceride (1-18:1, 2-18:1) -> CoA + triglyceride (1-18:1, 2-18:1, 3-16:1) in the lipid particle. diacylglycerol acyltransferase (1-18:1, 2-18:1, 3-16:1), lipid particle (EC 2.3.1.20, 2.3.1.22), encoded by DGA1.
- triglyceride (1-18:1, 2-18:1, 3-16:1) + H2O -> H+ + palmitoleate + diglyceride (1-18:1, 2-18:1) in the lipid particle. TAG lipase (1-18:1, 2-18:1, 3-16:1), lipid particle (EC 3.1.1.-, 3.1.1.3), encoded by LDH1 or TGL4 or TGL3 or TGL5.
- stearoyl-CoA + diglyceride (1-18:1, 2-18:1) -> CoA + triglyceride (1-18:1, 2-18:1, 3-18:0) in the lipid particle. diacylglycerol acyltransferase (1-18:1, 2-18:1, 3-18:0), lipid particle (EC 2.3.1.20, 2.3.1.22), encoded by DGA1.
- triglyceride (1-18:1, 2-18:1, 3-18:0) + H2O -> H+ + stearate + diglyceride (1-18:1, 2-18:1) in the lipid particle. TAG lipase (1-18:1, 2-18:1, 3-18:0), lipid particle (EC 3.1.1.-, 3.1.1.3), encoded by LDH1 or TGL4 or TGL3 or TGL5.
- oleoyl-CoA + diglyceride (1-18:1, 2-18:1) -> CoA + triglyceride (1-18:1, 2-18:1, 3-18:1) in the lipid particle. diacylglycerol acyltransferase (1-18:1, 2-18:1, 3-18:1), lipid particle (EC 2.3.1.20, 2.3.1.22), encoded by DGA1.
- triglyceride (1-18:1, 2-18:1, 3-18:1) + H2O -> H+ + oleate + diglyceride (1-18:1, 2-18:1) in the lipid particle. TAG lipase (1-18:1, 2-18:1, 3-18:1), lipid particle (EC 3.1.1.-, 3.1.1.3), encoded by LDH1 or TGL4 or TGL3 or TGL5.
- diglyceride (1-18:1, 2-18:1) + H2O -> H+ + oleate + 1-monoglyceride (18:1) in the lipid particle. DAG lipase (1-18:1, 2-18:1), lipid particle (EC 3.1.1.3), encoded by TGL3.